Riboflavin metabolism in an organism or community that the file does not name
Subsystem of 1496.6004.PATRIC.KEGGprot.bhi (csbl/cdifficile_diet_interactions), a genome-scale metabolic model of an organism or community that the file does not name. It holds 10 reactions and 14 genes.
The model file names no subsystems; reactions are grouped by the subsystem or pathway that their identifiers have in BiGG, VMH, KEGG or MetaCyc, so a group may be only a fragment of its pathway.
Gene identifiers with a prefix, such as bso:BSNT_06749, appear to be sequence matches in KEGG and can belong to other species.

- 5-Amino-6--5-phosphoribitylaminouracil + H2O => 4--1-D-Ribitylamino-5-aminouracil + Phosphate in the cytosol. 5-amino-6-(5-phosphoribitylamino)uracil phosphatase (EC 3.1.3.-, 3.1.3.104), encoded by bso:BSNT_06749 or ebm:SG0102_09960 or vhl:BME96_15615 or erm:EYR00_04730 or fpd:CTM68_09610 or sje:AAV35_001515.
- 4--1-D-Ribitylamino-5-aminouracil + 3-4-dihydroxy-2-butanone4-phosphate => 2 H2O + Phosphate + H+ + 6-7-Dimethyl-8--1-D-ribityllumazine in the cytosol. 5-amino-6-(D-ribitylamino)uracil butanedionetransferase (EC 2.5.1.78), encoded by cdf:CD630_16970.
- 2 6-7-Dimethyl-8--1-D-ribityllumazine + H+ => Riboflavin + 4--1-D-Ribitylamino-5-aminouracil in the cytosol. 6,7-Dimethyl-8-(1-D-ribityl)lumazine:6,7-dimethyl-8-(1-D-ribityl) (EC 2.5.1.9), encoded by cdf:CD630_16990.
- ATP + Riboflavin <=> ADP + FMN in the cytosol. ATP:riboflavin 5'-phosphotransferase (EC 2.7.1.26), encoded by fsa:C5Q98_01020 or sbr:SY1_23010 or cdf:CD630_13150.
- H2O + FMN => Phosphate + H+ + Riboflavin in the cytosol. Fmn Hydrolase (EC 3.1.3.-, 3.1.3.102, 3.1.3.2), encoded by ebm:SG0102_09960 or erm:EYR00_04730.
- ATP + FMN => PPi + FAD in the cytosol. ATP:FMN adenylyltransferase (EC 2.7.7.2), encoded by fsa:C5Q98_01020 or sbr:SY1_23010 or cdf:CD630_13150.
- 3 H2O + GTP => 2,5-Diamino-6-(5'-phosphoribosylamino)-4-pyrimidineone + PPi + Formate + 3 H+ in the cytosol. GTP 7,8-8,9-dihydrolase (diphosphate-forming) (EC 3.5.4.25), encoded by arn:CGK93_10245 or cdf:CD630_16980.
- H2O + H+ + 2,5-Diamino-6-(5'-phosphoribosylamino)-4-pyrimidineone => 5-Amino-6--5-phosphoribosylaminouracil + NH3 in the cytosol. 2,5-Diamino-6-hydroxy-4-(5-phosphoribosylamino)-pyrimidine 2-aminohydrolase (EC 3.5.4.26), encoded by cdf:CD630_17000.
- NADP + 5-Amino-6--5-phosphoribitylaminouracil <=> NADPH + H+ + 5-Amino-6--5-phosphoribosylaminouracil in the cytosol. 5-Amino-6-(5-Phosphoribitylamino)Uracil:Nadp+ 1'-Oxidoreductase (EC 1.1.1.193), encoded by cdf:CD630_17000.
- D-Ribulose5-phosphate => 3-4-dihydroxy-2-butanone4-phosphate + Formate + H+ in the cytosol. 3,4-Dihydroxy-2-butanone 4-phosphate synthase (EC 4.1.99.12), encoded by cdf:CD630_16980.